AGORA2 Streptococcus agalactiae STIR CD 21: Tryptophan metabolism
Organism: Streptococcus agalactiae STIR CD 21
6 reactions and 6 genes.

1. 5-Hydroxy-L-Tryptophan Decarboxy-Lyase, EC 4.1.1.28
   5-hydroxy-L-tryptophan + H+ -> CO2 + Serotonin  (cytosol)
   Genes: SAG0125_RS118405 or WP_000019270.1
   MetaNetX MNXR95078

2. 5-Hydroxykynurenamine Decarboxy-Lyase, EC 4.1.1.28
   5-hydroxykynurenine + H+ -> 5-Hydroxykynurenamine + CO2  (cytosol)
   Genes: WP_000019270.1 or SAG0125_RS118405
   MetaNetX MNXR279

3. Acetyl Coenzyme A C-Acetyltransferase, EC 2.3.1.9
   2 Acetyl-CoA <-> Acetoacetyl-CoA + CoA  (cytosol)
   Genes: SAG0125_RS120790 or (SAG0125_RS120790 or WP_000796107.1)
   Rhea 21039; KEGG R00238; MetaNetX MNXR95194

4. 5-(2-Formylethyl)-4,6-dihydroxypicolinate: NADP+ Oxidoreductase
   5-(beta-Formylethyl)-4,6-dihydroxypicolinate + H2O + NADP+ <-> 5-(beta-Carboxyethyl)-4,6-dihydroxypicolinate + 2 H+ + NADPH  (cytosol)
   Genes: SAG0125_RS111840 or WP_000542450.1

5. 5-(2-Formylethyl)-4,6-dihydroxypicolinate: NAD+ Oxidoreductase
   5-(beta-Formylethyl)-4,6-dihydroxypicolinate + H2O + NAD+ <-> 5-(beta-Carboxyethyl)-4,6-dihydroxypicolinate + 2 H+ + NADH  (cytosol)
   Genes: WP_000542450.1 or SAG0125_RS111840

6. L-Tryptophan Decarboxy-Lyase, EC 4.1.1.28
   H+ + L-tryptophan -> CO2 + Tryptamine  (cytosol)
   Genes: WP_000019270.1 or SAG0125_RS118405
   Rhea 30342; KEGG R00685; MetaNetX MNXR101250